Reactions with no subsystem in Citrobacter portucalensis (part 1 of 4)
Subsystem of Citrobacter_portucalensis_Metacyc (JunGeng/Microbiota-D3), a genome-scale metabolic model of Citrobacter portucalensis. It holds 844 reactions and 992 genes.

- L-iditol + NAD+ ⇌ keto-L-sorbose + NADH + H+ in the system. L-iditol dehydrogenase;L-iditol 2-dehydrogenase (EC 1.1.1.14), encoded by WP_079933908.1.
- Nucleoside-3-5-bisphosphate + H2O → Nucleoside-Monophosphates + phosphate in the system. 3',5'-nucleoside bisphosphate phosphatase (EC 3.1.3.97), encoded by WP_008784938.1.
- Nucleoside-Monophosphates + H2O → Nucleosides + phosphate in the system. nucleoside monophosphate phosphatase (EC 3.1.3.31), encoded by WP_003826615.1.
- L-allo-threonine + NADP+ → L-2-amino-3-oxobutanoate + NADPH + H+ in the system. L-allo-threonine dehydrogenase, encoded by WP_020996406.1.
- dodecyl sulfate + H2O → 1-dodecanol + H+ + sulfate in the system. sodium dodecyl sulfatase, encoded by WP_057068212.1 or WP_079934036.1.
- ATP + isopentenol → ADP + dimethylallyl phosphate + H+ in the system. isopentenol kinase, encoded by WP_079934526.1.
- L-homoserine ⇌ D-homoserine in the system. homoserine racemase, encoded by WP_079934178.1.
- L-glyceraldehyde 3-phosphate + H2O → L-glyceraldehyde + phosphate in the system. L-glyceraldehyde 3-phosphate phosphatase, encoded by WP_008783904.1.
- ATP + CoA + palmitoleate → AMP + palmitoleoyl-CoA + diphosphate in the system. palmitoleoyl-CoA synthetase (transporting) (EC 6.2.1.3), encoded by WP_079933935.1 or WP_122973804.1. PMID 10328825, 12966144, 12034706.
- palmitoleoyl-CoA + ETF-Oxidized + H+ → (2E,9Z)-hexadecenoyl-CoA + ETF-Reduced in the system. acyl-CoA dehydrogenase, encoded by fadE.
- (2E,9Z)-hexadecenoyl-CoA + H2O → (S)-3-hydroxy-(9Z)-hexadecenoyl-CoA in the system. enoyl-CoA hydratase (EC 4.2.1.17), encoded by WP_079934587.1 or WP_079935187.1.
- (S)-3-hydroxy-(9Z)-hexadecenoyl-CoA + NAD+ → 3-oxo-(9Z)-hexadecenoyl-CoA + NADH + H+ in the system. 3-hydroxyacyl-CoA dehydrogenase (EC 1.1.1.35), encoded by WP_079934587.1 or WP_079935187.1.
- CoA + 3-oxo-(9Z)-hexadecenoyl-CoA → acetyl-CoA + (7Z)-tetradecenoyl-CoA in the system. acetyl-CoA C-acyltransferase;3-ketoacyl-CoA thiolase (EC 2.3.1.16), encoded by fadI or WP_079935188.1.
- acetyl-CoA + spermidine → CoA + N8-acetylspermidine + H+ in the system. spermidine N8-acetyltransferase (EC 2.3.1.57), encoded by WP_079934011.1. PMID 8077207.
- acetyl-CoA + Protein-L-lysine → CoA + CPD3O-0 + H+ in the system. peptidyl-lysine acetyltransferase, encoded by WP_032944266.1.
- CPD3O-0 + NAD+ + H2O → 2''-O-acetyl-ADP-ribose + nicotinamide + Protein-L-lysine in the system. protein-lysine deacetylase, encoded by cobB.
- 2''-O-acetyl-ADP-ribose + H2O → acetate + ADP-D-ribose + H+ in the system. 2''-O-acetyl-ADP-ribose deacetylase, encoded by ymdB. PMID 21257746.
- ADP-D-ribose + H2O → AMP + ribose-5-phosphate + 2 H+ in the system. ADP-ribose pyrophosphatase;ADP-ribose pyrophosphohydrolase;ADP-sugar pyrophosphatase (EC 3.6.1.53, 3.6.1.13), encoded by WP_079934120.1.
- acetyl-CoA + L-methionine → CoA + N-acetyl-L-methionine + H+ in the system. L-amino acid N-acyltransferase (EC 2.3.1.1), encoded by WP_048235335.1.
- acetyl-CoA + Beta-D-Galactosides → 6-Acetyl-Beta-D-Galactosides + CoA in the system. galactoside O-acetyltransferase (EC 2.3.1.18), encoded by WP_077223963.1.
- acetyl-CoA + L-phosphinothricin → CoA + N-acetylphosphinothricin + H+ in the system. phosphinothricin N-acetyltransferase (EC 2.3.1.183), encoded by WP_079934169.1.
- acetyl-CoA + S5-N-terminal-L-alanine → Acetylated-S5-N-terminal-L-alanine + CoA + H+ in the system. ribosomal-protein-S5-alanine N-acetyltransferase (EC 2.3.1.267), encoded by rimJ.
- acetyl-CoA + S18-N-terminal-L-alanine → Acetylated-S18-N-terminal-L-alanine + CoA + H+ in the system. ribosomal-protein-S18-alanine N-acetyltransferase (EC 2.3.1.266), encoded by WP_003829985.1.
- acetyl-CoA + N-hydroxyarylamine → CoA + N-acetoxyarylamine in the system. N-hydroxyarylamine O-acetyltransferase (EC 2.3.1.118), encoded by WP_057068215.1.
- acetyl-CoA + ATP + 16S rRNA cytosine + H2O → ADP + CoA + Elongator-tRNAMet-acetylcytidine + H+ + phosphate in the system. tRNAMet cytidine acetyltransferase (EC 2.3.1.193), encoded by WP_079935147.1.
- CoA + Oxidized-flavodoxins + H+ + pyruvate ⇌ acetyl-CoA + CO2 + Reduced-flavodoxins in the system. pyruvate-flavodoxin oxidoreductase;pyruvate flavodoxin oxidoreductase (EC 1.2.7.1), encoded by WP_079934096.1.
- acetyl-CoA + (2-aminoethyl)phosphonate → CoA + (2-acetamidoethyl)phosphonate + 2 H+ in the system. (2-aminoethyl)phosphonate N-acetyltransferase, encoded by phnO.
- acetyl-CoA + [(R)-1-aminoethyl]phosphonate → CoA + [(1R)-1-acetamidoethyl]phosphonate + H+ in the system. (R)-1-aminoethylphosphonate N-acetyltransferase, encoded by phnO.
- acetyl-CoA + [(S)-1-aminoethyl]phosphonate → CoA + [(1S)-1-acetamidoethyl]phosphonate + H+ in the system. (S)-1-aminoethylphosphonate N-acetyltransferase, encoded by phnO.
- acetyl-CoA + Maltose → CoA + 6-O-acetyl-alpha-D-glucopyranosyl-(1rarr4)-D-glucose in the system. maltose O-acetyltransferase (EC 2.3.1.79), encoded by WP_079934842.1.
- -Gly- + Reduced-flavodoxins + S-Adenosyl-L-methionine → 5'-deoxyadenosine + FMNH + -Gly(.)- + L-methionine + H+ in the system. pyruvate formate lyase activating enzyme;Pfl-activating enzyme (EC 1.97.1.4), encoded by WP_079934671.1.
- 5'-deoxyadenosine + H2O → adenine + 5-deoxy-D-ribose in the system. 5'-deoxyadenosine nucleosidase, encoded by WP_079934974.1.
- 2 ATP + 4Fe-4S+2 + Reduced-flavodoxins + 2 H2O → 2 ADP + FMNH + 3 H+ + 2 phosphate + 2-Hydroxyglutaryl-CoA-Dehydratases in the system. (R)-2-hydroxyisocaproyl-CoA dehydratase activator, encoded by WP_079934433.1.
- NADP+ + Reduced-flavodoxins ⇌ NADPH + Oxidized-flavodoxins + H+ in the system. flavodoxin-NADP+ oxidoreductase;flavodoxin-NADP oxidoreductase;flavodoxin-NADP+ reductase (EC 1.19.1.1), encoded by WP_048215185.1.
- Reduced-flavodoxins + Ribonuc-tri-P-reductases-inactive + S-Adenosyl-L-methionine → 5'-deoxyadenosine + FMNH + L-methionine + H+ + Ribonuc-tri-P-reductases-active in the system. ribonucleoside triphosphate reductase activase, encoded by nrdG.
- (7Z)-tetradecenoyl-CoA + ETF-Oxidized + H+ → (2E,7Z)-tetradecenoyl-CoA + ETF-Reduced in the system. acyl-CoA dehydrogenase, encoded by fadE.
- (2E,7Z)-tetradecenoyl-CoA + H2O → (S)-3-hydroxy-(7Z)-tetradecenoyl-CoA in the system. enoyl-CoA hydratase (EC 4.2.1.17), encoded by WP_079934587.1 or WP_079935187.1.
- (S)-3-hydroxy-(7Z)-tetradecenoyl-CoA + NAD+ → 3-oxo-(7Z)-tetradecenoyl-CoA + NADH + H+ in the system. 3-hydroxyacyl-CoA dehydrogenase (EC 1.1.1.35), encoded by WP_079934587.1 or WP_079935187.1.
- CoA + 3-oxo-(7Z)-tetradecenoyl-CoA → acetyl-CoA + (5Z)-dodecenoyl-CoA in the system. acetyl-CoA C-acyltransferase;3-ketoacyl-CoA thiolase (EC 2.3.1.16), encoded by fadI or WP_079935188.1.
- (5Z)-dodecenoyl-CoA + ETF-Oxidized + H+ → (2E,5Z)-dodecenoyl-CoA + ETF-Reduced in the system. acyl-CoA dehydrogenase, encoded by fadE.
- (2E,5Z)-dodecenoyl-CoA + H2O → (S)-3-hydroxy-(5Z)-dodecenoyl-CoA in the system. enoyl-CoA hydratase (EC 4.2.1.17), encoded by WP_079934587.1 or WP_079935187.1.
- (S)-3-hydroxy-(5Z)-dodecenoyl-CoA + NAD+ → 3-oxo-(5Z)-dodecenoyl-CoA + NADH + H+ in the system. 3-hydroxyacyl-CoA dehydrogenase (EC 1.1.1.35), encoded by WP_079934587.1 or WP_079935187.1.
- CoA + 3-oxo-(5Z)-dodecenoyl-CoA → acetyl-CoA + (3Z)-dec-3-enoyl-CoA in the system. 3-ketoacyl-CoA thiolase;acetyl-CoA C-acyltransferase (EC 2.3.1.16), encoded by fadI or WP_079935188.1.
- ETF-Reduced + UQ → ETF-Oxidized + H+ + UQH2 in the system. electron transfer flavoprotein-ubiquinone oxidoreductase (EC 1.5.5.1), encoded by WP_003018887.1.
- cis-vaccenoyl-CoA + ETF-Oxidized + H+ → (2E,11Z)-octadecenoyl-CoA + ETF-Reduced in the system. acyl-CoA dehydrogenase, encoded by fadE.
- (2E,11Z)-octadecenoyl-CoA + H2O → (S)-3-hydroxy-(11Z)-octadecenoyl-CoA in the system. enoyl-CoA hydratase (EC 4.2.1.17), encoded by WP_079934587.1 or WP_079935187.1.
- (S)-3-hydroxy-(11Z)-octadecenoyl-CoA + NAD+ → 3-oxo-(11Z)-octadecenoyl-CoA + NADH + H+ in the system. 3-hydroxyacyl-CoA dehydrogenase (EC 1.1.1.35), encoded by WP_079934587.1 or WP_079935187.1.
- CoA + 3-oxo-(11Z)-octadecenoyl-CoA → acetyl-CoA + palmitoleoyl-CoA in the system. acetyl-CoA C-acyltransferase;3-ketoacyl-CoA thiolase (EC 2.3.1.16), encoded by fadI or WP_079935188.1.
- (5Z)-tetradecenoyl-CoA + ETF-Oxidized + H+ → (2E,5Z)-tetradecenoyl-CoA + ETF-Reduced in the system. acyl-CoA dehydrogenase, encoded by fadE.
- (7Z)-hexadecenoyl-CoA + ETF-Oxidized + H+ → (2E,7Z)-hexadecenoyl-CoA + ETF-Reduced in the system. acyl-CoA dehydrogenase, encoded by fadE.
- (2E,7Z)-hexadecenoyl-CoA + H2O → (S)-3-hydroxy-(7Z)-hexadecenoyl-CoA in the system. enoyl-CoA hydratase (EC 4.2.1.17), encoded by WP_079934587.1 or WP_079935187.1.
- (S)-3-hydroxy-(7Z)-hexadecenoyl-CoA + NAD+ → 3-oxo-(7Z)-hexadecenoyl-CoA + NADH + H+ in the system. 3-hydroxyacyl-CoA dehydrogenase (EC 1.1.1.35), encoded by WP_079934587.1 or WP_079935187.1.
- CoA + 3-oxo-(7Z)-hexadecenoyl-CoA → acetyl-CoA + (5Z)-tetradecenoyl-CoA in the system. acetyl-CoA C-acyltransferase;3-ketoacyl-CoA thiolase (EC 2.3.1.16), encoded by fadI or WP_079935188.1.
- ETF-Oxidized + oleoyl-CoA + H+ → (2E,9Z)-octadecenoyl-CoA + ETF-Reduced in the system. acyl-CoA dehydrogenase, encoded by fadE.
- (2E,9Z)-octadecenoyl-CoA + H2O → (S)-3-hydroxy-(9Z)-octadecenoyl-CoA in the system. enoyl-CoA hydratase (EC 4.2.1.17), encoded by WP_079934587.1 or WP_079935187.1.
- (S)-3-hydroxy-(9Z)-octadecenoyl-CoA + NAD+ → 3-oxo-(9Z)-octadecenoyl-CoA + NADH + H+ in the system. 3-hydroxyacyl-CoA dehydrogenase (EC 1.1.1.35), encoded by WP_079934587.1 or WP_079935187.1.
- CoA + 3-oxo-(9Z)-octadecenoyl-CoA → acetyl-CoA + (7Z)-hexadecenoyl-CoA in the system. acetyl-CoA C-acyltransferase;3-ketoacyl-CoA thiolase (EC 2.3.1.16), encoded by fadI or WP_079935188.1.
- hydrogen peroxide + UQH2 → UQ + 2 H2O in the system. ubiquinol:hydrogen peroxide oxidoreductase, encoded by WP_003831431.1 or cydA.
- (S)-dihydroorotate + UQ → orotate + UQH2 in the system. dihydroorotate dehydrogenase (EC 1.3.5.2), encoded by pyrD.
- NADH + H+ + UQ → NAD+ + UQH2 in the system. Na(+)-translocating NADH-quinone reductase (EC 7.2.1.1), encoded by rsxA or LY264_RS13345.
- ATP + CoA + oleate → AMP + oleoyl-CoA + diphosphate in the system. oleoyl-CoA synthetase (transporting) (EC 6.2.1.3), encoded by WP_079933935.1 or WP_122973804.1. PMID 10328825, 12966144, 12034706.
- ATP + CoA + cis-vaccenate → AMP + cis-vaccenoyl-CoA + diphosphate in the system. cis-vaccenoyl-CoA synthetase (transporting) (EC 6.2.1.3), encoded by WP_079933935.1 or WP_122973804.1. PMID 10328825, 12966144, 12034706.
- 3-O-beta-D-galactopyranosyl-D-arabinose + H2O → aldehydo-D-arabinose + beta-D-galactopyranose in the system. galactoside-arabinose galactohydrolase, encoded by WP_079934936.1 or WP_079935119.1.
- 5-oxyacetylU34-tRNA + S-Adenosyl-L-methionine → 5-methoxycarbonylmethoxyU34-tRNA + S-adenosyl-L-homocysteine in the system. tRNA cmo5U34 methyltransferase, encoded by cmoM.
- 5-methoxycarbonylmethoxyU34-tRNA + S-Adenosyl-L-methionine → S-adenosyl-L-homocysteine + H+ + a 5-(methoxycarbonylmethoxy)-2'-O-methyluridine34 in tRNA in the system. tRNA (5-methoxycarbonylmethoxyuridine)-ribose methyltransferase, encoded by WP_003827329.1.
- (3R)-3,4-dihydroxybutanal + NADPH + H+ → 1,3,4-butanetriol + NADP+ in the system. D-3,4-dihydroxybutanal reductase (EC 1.1.1.2), encoded by yqhD.
- GDP + H2O → GMP + H+ + phosphate in the system. nucleoside di- and triphosphate hydrolase;GDP phosphatase (EC 3.6.1.42), encoded by WP_048235585.1.
- GMP + NADPH + 2 H+ → ammonium + IMP + NADP+ in the system. GMP reductase (EC 1.7.1.7), encoded by LY264_RS20330.
- IMP + H2O → ribose-5-phosphate + hypoxanthine in the system. inosinate nucleosidase (EC 3.2.2.12), encoded by ppnN.
- isobutanal + NADPH + H+ → isobutanol + NADP+ in the system. isobutyraldehyde reductase, encoded by LY264_RS18195 or WP_008785816.1 or WP_079935178.1.
- ATP + N6-L-threonylcarbamoyladenine37-tRNAs → ADP + Cyclic-N6-threonylcarbamoyl-A37-tRNAs + H+ + phosphate in the system. tRNA threonylcarbamoyladenosine dehydratase, encoded by WP_003825630.1.
- N6-L-threonylcarbamoyladenine37-tRNAs + S-Adenosyl-L-methionine → S-adenosyl-L-homocysteine + N6-met-threonylcarbamoyl-A37-tRNAs + H+ in the system. tRNA m6t6A37 methyltransferase, encoded by tsaA.
- phenylacetyl-CoA + H2O → CoA + phenylacetate + H+ in the system. phenylacetyl-CoA thioesterase, encoded by paaI.
- 2-hydroxycyclohepta-1,4,6-triene-1-carboxyl-CoA + H2O → CoA + 2-hydroxycyclohepta-1,4,6-triene-1-carboxylate + H+ in the system. 2-hydroxycyclohepta-1,4,6-triene-1-carboxyl-CoA thioesterase, encoded by WP_003832248.1.
- 1-(beta-D ribofuranosyl)nicotinamide + phosphate → nicotinamide + H+ + alpha-D-ribose-1-phosphate in the system. nicotinamide riboside phosphorylase, encoded by WP_079935167.1.
- phosphate + Purine-Ribonucleosides ⇌ Purine-Bases + alpha-D-ribose-1-phosphate in the system. purine nucleoside phosphorylase;purine-nucleoside:phosphate ribosyltransferase (EC 2.4.2.1), encoded by deoD or WP_032942921.1.
- m7GTP + H2O → N7-methylguanosine 5'-phosphate + diphosphate + H+ in the system. m7GTP pyrophosphatase, encoded by WP_079934891.1.
- glutathionylspermidine + H2O ⇌ glutathione + spermidine in the system. glutathionylspermidine amidase (EC 3.5.1.78), encoded by WP_079934119.1 or WP_079934132.1.
- 1-chloro-2,4-dinitrobenzene + glutathione → chloride + H+ + 2,4-dinitrophenyl-S-glutathione in the system. glutathione transferase;1-chloro-2,4-dinitrobenzene glutathione S-transferase (EC 2.5.1.18), encoded by gstA or WP_079934578.1.
- 6-(glutathion-S-yl)-2-methylhydroquinone + glutathione → toluquinol + glutathione disulfide in the system. S-glutathionyl-hydroquinone reductase (EC 1.8.5.7), encoded by WP_008785878.1.
- bromoacetate + glutathione → bromide + S-(acet-2-yl)-glutathione + H+ in the system. bromoacetate dehalogenase, encoded by LY264_RS16445.
- 2-hydroxyethyldisulfide + 2 glutathione → 2 2-mercaptoethanol + glutathione disulfide in the system. 2-hydroxyethyldisulfide reductase, encoded by WP_020996685.1 or WP_079934130.1.
- glutathione + S-Adenosyl-L-methionine → S-adenosyl-L-homocysteine + H+ + S-methylglutathione in the system. S-adenosyl-L-methionine:glutathione methyltransferase, encoded by WP_032943796.1 or WP_079934218.1.
- 11-deoxycorticosterone + NADH + H+ → 4-pregnen-20,21-diol-3-one + NAD+ in the system. 11-deoxycorticosterone reductase, encoded by kduD or WP_008784571.1.
- 3-hydroxybenzoyl-CoA + H2O → 3-hydroxybenzoate + CoA + H+ in the system. 3-hydroxybenzoyl-CoA thioesterase, encoded by WP_032944336.1.
- ATP + L-alanyl-gamma-D-glutamyl-meso-2,6-diaminopimeloyl-D-alanine + UDP-N-acetyl-alpha-D-muramate → ADP + H+ + phosphate + UDP-N-acetylmuramoyl-L-alanyl-gamma-D-glutamyl-meso-2,6-diaminopimeloyl-D-alanine in the system. UDP-N-acetylmuramate:L-alanyl-gamma-D-glutamyl-meso-diaminoheptanedioate-D-alanine ligase (EC 6.3.2.45), encoded by WP_079934463.1.
- UDP-N-acetylmuramoyl-L-alanyl-gamma-D-glutamyl-meso-2,6-diaminopimeloyl-D-alanine + H2O → D-alanine + UDP-N-acetyl-alpha-D-muramoyl-L-alanyl-gamma-D-glutamyl-meso-2,6-diaminopimelate in the system. L,D-carboxypeptidase, encoded by WP_048235227.1. PMID 10428950.
- D-alanine + pyridoxal 5'-phosphate ⇌ pyridoxamine 5'-phosphate + pyruvate in the system. D-alanine transaminase, encoded by WP_079935298.1.
- (4S)-4-hydroxy-2-oxoglutarate ⇌ glyoxylate + pyruvate in the system. 2-keto-4-hydroxyglutarate aldolase (EC 4.1.3.42), encoded by kdgA. PMID 4560498, 1339418.
- glyoxylate + NADPH + H+ → glycolate + NADP+ in the system. glyoxylate reductase;glyoxylate reductase (NADP+) (EC 1.1.1.79), encoded by WP_003827388.1 or WP_057067489.1.
- N-acetyl-muramoyl-(L-alanyl-gamma-D-glutamyl-L-lysyl-D-alanyl-D-alanine) + H2O ⇌ N-acetyl-muramoyl-(L-alanyl-gamma-D-glutamyl-L-lysyl-D-alanine) + D-alanine in the system. D-alanyl-D-alanine carboxypeptidase (EC 3.4.16.4), encoded by dacC.
- L-alanyl-gamma-D-glutamyl-L-lysyl-D-alanyl-D-alanine + H2O ⇌ L-alanyl-gamma-D-glutamyl-L-lysyl-D-alanine + D-alanine in the system. D-alanyl-D-alanine carboxypeptidase (EC 3.4.16.4), encoded by dacA or WP_048235085.1.
- Nalpha,Nepsilon-diacetyl-lysyl-D-alanyl-D-alanine + H2O ⇌ Nalpha,Nepsilon-diacetyl-lysyl-D-alanine + D-alanine + H+ in the system. D-alanyl-D-alanine carboxypeptidase (EC 3.4.16.4), encoded by dacA or dacC or WP_048235085.1.
- 3-methylcrotonoyl-CoA-carboxylase-lysine + NADPH + oxygen + H+ → EF-P-lysyl-hydroxylysine + NADP+ + H2O in the system. EF-P-Lys34 hydroxylase, encoded by WP_079934585.1.
- 16S -rRNA adenine + S-Adenosyl-L-methionine → 23S-rRNA-N6-m-adenine1618 + S-adenosyl-L-homocysteine + H+ in the system. 23S rRNA m6A2030 methyltransferase (EC 2.1.1.266), encoded by WP_003827459.1.
- methyl beta-D-glucoside 6-phosphate + H2O → beta-D-glucose 6-phosphate + methanol in the system. methyl beta-D-glucoside 6-phosphate glucohydrolase (EC 3.2.1.86), encoded by WP_048236723.1 or WP_079935144.1.
- alpha-D-glucose 6-phosphate ⇌ beta-D-glucose 6-phosphate in the system. D-glucose 6-phosphate 1-epimerase (EC 5.1.3.15), encoded by WP_079933906.1.
- 2-hydroxy-dATP + H2O → 2-hydroxy-dAMP + diphosphate + H+ in the system. oxidized nucleoside triphosphate pyrophosphohydrolase;2-hydroxy-dATP diphosphatase (EC 3.6.1.56), encoded by WP_032944405.1. PMID 11756418, 11139615.
- 23S-rRNA-guanine-2069 + S-Adenosyl-L-methionine → 23S-rRNA-N7-methylguanine-2069 + S-adenosyl-L-homocysteine in the system. 23S rRNA m7G2069 methyltransferase (EC 2.1.1.264), encoded by rlmKL.
- ferric enterobactin complex + H2O → N-(2,3-dihydroxybenzoyl)-L-serine trimer ferric complex + H+ in the system. ferric enterobactin esterase, encoded by WP_079934797.1.
- 2 N-(2,3-dihydroxybenzoyl)-L-serine trimer ferric complex + NADPH + 11 H+ → 2 N-(2,3-dihydroxybenzoyl)-L-serine trimer + 2 Fe2+ + NADP+ in the system. ferric chelate reductase (EC 1.16.1.9), encoded by LY264_RS03185.
- 4 Fe2+ + oxygen + 4 H+ → 4 Fe3+ + 2 H2O in the system. ferroxidase (EC 1.16.3.1), encoded by bfr or ftsP or WP_079934987.1.
- 4 Fe2+ + oxygen + 6 H2O → 4 [FeO(OH)] monomer + 8 H+ in the system. non-heme bacterial ferritin (EC 1.16.3.2), encoded by ftnA or WP_003034597.1.
- glycerol 2-phosphate + H2O → glycerol + phosphate in the system. glycerol-2-phosphate phosphatase;glycerol-2-phosphatase (EC 3.1.3.19), encoded by suhB or WP_008783904.1.
- glycerol + L-1-PHOSPHATIDYL-ETHANOLAMINE → ethanolamine + L-1-PHOSPHATIDYL-GLYCEROL in the system. phosphatidylglycerol synthase, encoded by WP_008784192.1.
- ATP + L-1-PHOSPHATIDYL-GLYCEROL → ADP + 1-(3-sn-phosphatidyl)-sn-glycerol 3-phosphate + H+ in the system. lipid kinase, encoded by WP_048234948.1.
- L-1-PHOSPHATIDYL-GLYCEROL + MDO-D-Glucoses ⇌ CPD-16400 + 1,2-Diacyl-sn-glycerol + H+ in the system. phosphoglycerol transferase (EC 2.7.8.20), encoded by WP_008786114.1.
- 16S-rRNA-guanine1516 + S-Adenosyl-L-methionine → 16S-rRNA-N2methylguanine1516 + S-adenosyl-L-homocysteine + H+ in the system. 16S rRNA m2G1516 methyltransferase (EC 2.1.1.242), encoded by WP_079934314.1.
- ADP + (S)-NADHX → AMP + NADH + H+ + phosphate in the system. (S)-NADHX dehydratase (EC 4.2.1.136), encoded by WP_079934477.1. PMID 21994945.
- 2,3-dihydroxypropyl phosphate + H2O → glycerol + phosphate in the system. glycerol-1-phosphate phosphatase;glycerol-3-phosphatase (EC 3.1.3.21), encoded by WP_008785348.1.
- NADH + H+ + 2 Quinones → NAD+ + 2 Semiquinones in the system. FMN dependent NADH:quinone reductase,, encoded by azoR.
- isoguanine + H+ + H2O → ammonium + xanthine in the system. isoguanine deaminase, encoded by WP_079934958.1.
- tellurite + S-Adenosyl-L-methionine → S-adenosyl-L-homocysteine + methanetelluronate in the system. tellurite methyltransferase (EC 2.1.1.265), encoded by WP_003833160.1. PMID 11053398, 21244361.
- ATP + 4-hydroxy-L-threonine → 4-phosphooxy-L-threonine + ADP + H+ in the system. 4-hydroxythreonine kinase, encoded by thrB.
- 4-hydroxy-L-threonine ⇌ glycine + glycolaldehyde in the system. 4-hydroxy-L-threonine aldolase, encoded by WP_079934522.1.
- 3-phosphooxypyruvate + H2O → hydroxypyruvate + phosphate in the system. 3-phosphohydroxypyruvate phosphatase, encoded by WP_079934741.1.
- hydroxypyruvate ⇌ tartronate semialdehyde in the system. hydroxypyruvate isomerase (EC 5.3.1.22), encoded by WP_079934621.1.
- NADPH + hydroxypyruvate + H+ → (R)-glycerate + NADP+ in the system. hydroxypyruvate reductase, encoded by WP_003827388.1 or WP_057067489.1.
- 2 Cytochromes-CL-Red + NADPH + H+ → 2 Fe2+ + NADP+ + 2 Siderophore in the system. ferric chelate reductase (EC 1.16.1.9), encoded by LY264_RS03185.
- ITP + H2O → IMP + diphosphate + H+ in the system. inosine triphosphate pyrophosphatase (EC 3.6.1.66, 3.6.1.9), encoded by LY264_RS03975.
- GTP + H2O → GDP + H+ + phosphate in the system. GTPase;GTP triphosphatase;GTP phosphatase;GTP phosphohydrolase;GTPase, ribosome-stimulated (EC 3.6.5.1, 3.6.5.2, 3.6.5.3, 3.6.5.4, 3.6.5.5, 3.6.5.6, 3.6.1.15), encoded by hypB or lepA or WP_003037581.1 or hflX or der or typA or WP_020996268.1 or WP_048215900.1 or WP_060682792.1 or WP_079934158.1 or WP_079934340.1 or WP_139762125.1.
- CPD0-1192 + H2O → acetate + partially deacetylated poly-beta-1,6-N-acetyl-D-glucosamine in the system. poly-beta-1,6-N-acetyl-D-glucosamine N-deacetylase, encoded by WP_048215612.1.
- L-glyceraldehyde 3-phosphate + NADPH + H+ → sn-glycerol 3-phosphate + NADP+ in the system. L-glyceraldehyde 3-phosphate reductase, encoded by LY264_RS03690 or WP_048234784.1.
- sn-glycerol 3-phosphate + Palmitoyl-ACP → 1-palmitoyl-sn-glycerol 3-phosphate + Acyl carrier protein in the system. acyl-acp:sn-glycerol-3-phosphate 1-O-acyltransferase (glycerol-3-phosphate acyltransferase) (EC 2.3.1.15), encoded by WP_079935025.1.
- 1-palmitoyl-sn-glycerol 3-phosphate + Palmitoyl-ACP → Acyl carrier protein + dipalmitoyl phosphatidate in the system. acyl-[acp]:1-acyl-sn-glycerol-3-phosphate 2-O-acyltransferase (EC 2.3.1.51), encoded by plsC.
- 2-ACYL-GPE + Acyl-[acyl-carrier protein] ⇌ Acyl carrier protein + L-1-PHOSPHATIDYL-ETHANOLAMINE in the system. 2-acylglycerophosphoethanolamine acyltransferase (EC 2.3.1.40), encoded by WP_003825593.1.
- Acyl carrier protein + ATP + octanoate → AMP + Octanoyl-ACP + diphosphate in the system. acyl-ACP synthetase (EC 6.2.1.47), encoded by WP_003825593.1.
- Acyl carrier protein + ATP + CPD66-39 → AMP + diphosphate + Saturated-Fatty-Acyl-ACPs in the system. acyl-ACP synthetase, encoded by WP_003825593.1.
- 1-acyl-sn-glycerol 3-phosphate + Saturated-Fatty-Acyl-ACPs → 2-3-4-Saturated-L-Phosphatidates + Acyl carrier protein in the system. acyl-[acp]:1-acyl-sn-glycerol-3-phosphate 2-O-acyltransferase (EC 2.3.1.51), encoded by plsC.
- 2-3-4-Saturated-L-Phosphatidates + CTP + H+ → CDP-1,2-diglyceride + diphosphate in the system. CTP:2,3,4-saturated L-phosphatidate cytidylyltransferase (EC 2.7.7.41), encoded by cdsA.
- L-1-PHOSPHATIDYL-ETHANOLAMINE + H2O → 2-ACYL-GPE + Fatty-Acids + H+ in the system. phospholipase A1 (EC 3.1.1.32), encoded by pldA.
- 2-ACYL-GPE + H2O → Carboxylates + sn-glycero-3-phosphoethanolamine + H+ in the system. 2-acyl-lysophospholipase;2-acyl lysophospholipase, encoded by pldB or pldA.
- L-1-PHOSPHATIDYL-ETHANOLAMINE + H2O → 2-LYSOPHOSPHATIDYLETHANOLAMINES + Fatty-Acids + H+ in the system. phospholipase A2 (EC 3.1.1.4), encoded by pldA.
- 2-LYSOPHOSPHATIDYLETHANOLAMINES + H2O → Carboxylates + sn-glycero-3-phosphoethanolamine + H+ in the system. 1-acyl-lysophospholipase;1-acyl lysophospholipase (EC 3.1.1.5), encoded by pldB or pldA.
- CPD-16398 + L-1-PHOSPHATIDYL-ETHANOLAMINE → CPD-16401 + 1,2-Diacyl-sn-glycerol in the system. phosphoethanolamine transferase, encoded by WP_048235776.1.
- alpha-Kdo-(2->4)-alpha-Kdo-(2->6)-lipid IVA + L-1-PHOSPHATIDYL-ETHANOLAMINE → 1,2-Diacyl-sn-glycerol + 7-O-[2-aminoethoxy(hydroxy)phosphoryl]-alpha-D-Kdo-(2rarr4)-alpha-D-Kdo-(2rarr6)-lipid IVA in the system. Kdo2-lipid VIA phosphoethanolamine 7''-transferase (EC 2.7.8.42), encoded by eptB.
- core oligosaccharide-lipid A (E. coli K-12 core type) + L-1-PHOSPHATIDYL-ETHANOLAMINE + H+ → lipid A-core-pyrophosphoethanolamine + 1,2-Diacyl-sn-glycerol in the system. phosphoethanolamine transferase, encoded by WP_079935048.1.
- core oligosaccharide-lipid A (E. coli K-12 core type) + L-1-PHOSPHATIDYL-ETHANOLAMINE + H+ → lipid A-core-phosphoethanolamine (hep I) + 1,2-Diacyl-sn-glycerol in the system. phosphoethanolamine transferase, encoded by WP_079935055.1.
- Diacylglycerol-Prolipoproteins + L-1-PHOSPHATIDYL-ETHANOLAMINE → 2-ACYL-GPE + H+ + N-acyl-(S-1,2-diacyl-sn-glyceryl)-L-cysteine residue in the system. apolipoprotein N-acyltransferase (EC 2.3.1.269), encoded by WP_079934607.1.
- alpha-D-Kdo-(2rarr4)-alpha-D-Kdo-(2rarr6)-lipid A + L-1-PHOSPHATIDYL-ETHANOLAMINE → 7-O-[2-aminoethoxy(hydroxy)phosphoryl]-alpha-D-Kdo-(2rarr4)-alpha-D-Kdo-(2rarr6)-lipid A + 1,2-Diacyl-sn-glycerol in the system. Kdo2-lipid A phosphoethanolamine 7''-transferase (EC 2.7.8.42), encoded by eptB.
- 1-palmitoyl-sn-glycerol 3-phosphate + O-(S-9Z-hexadecenoylpantetheine-4'-phosphoryl)-L-serine residue → Acyl carrier protein + 1-palmitoyl-2-palmitoleoyl-sn-glycerol 3-phosphate in the system. acyl-[acp]:1-acyl-sn-glycerol-3-phosphate 2-O-acyltransferase (EC 2.3.1.51), encoded by plsC.
- 1-palmitoyl-sn-glycerol 3-phosphate + Myristoyl-ACP → Acyl carrier protein + 1-palmitoyl-2-myristoyl phosphatidate in the system. acyl-[acp]:1-acyl-sn-glycerol-3-phosphate 2-O-acyltransferase (EC 2.3.1.51), encoded by plsC.
- Cis-vaccenoyl-ACPs + sn-glycerol 3-phosphate → Acyl carrier protein + 1-cis-vaccenoyl-sn-glycerol-3-phosphate in the system. acyl-acp:sn-glycerol-3-phosphate 1-O-acyltransferase (glycerol-3-phosphate acyltransferase) (EC 2.3.1.15), encoded by WP_079935025.1.
- 1-cis-vaccenoyl-sn-glycerol-3-phosphate + O-(S-9Z-hexadecenoylpantetheine-4'-phosphoryl)-L-serine residue → Acyl carrier protein + 1-cis-vaccenoyl-2-palmitoleoyl-sn-glycerol-3-phosphate in the system. acyl-[acp]:1-acyl-sn-glycerol-3-phosphate 2-O-acyltransferase (EC 2.3.1.51), encoded by plsC.
- sn-glycerol 3-phosphate + Myristoyl-ACP → Acyl carrier protein + 1-myristoyl-sn-glycerol 3-phosphate in the system. acyl-acp:sn-glycerol-3-phosphate 1-O-acyltransferase (glycerol-3-phosphate acyltransferase) (EC 2.3.1.15), encoded by WP_079935025.1.
- 1-myristoyl-sn-glycerol 3-phosphate + Myristoyl-ACP → Acyl carrier protein + 1,2-dimyristoyl-sn-glycerol 3-phosphate in the system. acyl-[acp]:1-acyl-sn-glycerol-3-phosphate 2-O-acyltransferase (EC 2.3.1.51), encoded by plsC.
- 1-myristoyl-sn-glycerol 3-phosphate + O-(S-9Z-hexadecenoylpantetheine-4'-phosphoryl)-L-serine residue → Acyl carrier protein + 1-myristoyl-2-palmitoleoyl-sn-glycerol 3-phosphate in the system. acyl-[acp]:1-acyl-sn-glycerol-3-phosphate 2-O-acyltransferase (EC 2.3.1.51), encoded by plsC.
- N-acetyl-beta-neuraminate → N-acetyl-beta-D-mannosamine + pyruvate in the system. N-acetyl-beta-neuraminate lyase (EC 4.1.3.3), encoded by WP_079934960.1.
- nigerose + H2O → 2 D-Glucose in the system. nigerose hydrolase, encoded by WP_071445955.1.
- D-Glucose + maltohexaose ⇌ maltopentaose + Maltose in the system. amylomaltase (EC 2.4.1.25), encoded by WP_008786338.1.
- maltopentaose + phosphate → alpha-D-glucopyranose 1-phosphate + maltotetraose in the system. maltodextrin phosphorylase (EC 2.4.1.1), encoded by WP_079934294.1.
- D-Glucose + maltopentaose ⇌ Maltose + maltotetraose in the system. amylomaltase (EC 2.4.1.25), encoded by WP_008786338.1.
- maltohexaose + Maltose → maltoheptaose + D-Glucose in the system. amylomaltase;maltohexaose 4-alpha-glucanotransferase, encoded by WP_008786338.1.
- maltoheptaose + phosphate → alpha-D-glucopyranose 1-phosphate + maltohexaose in the system. maltodextrin phosphorylase (EC 2.4.1.1), encoded by WP_079934294.1.
- maltohexaose + phosphate → alpha-D-glucopyranose 1-phosphate + maltopentaose in the system. maltodextrin phosphorylase (EC 2.4.1.1), encoded by WP_079934294.1.
- maltopentaose + H2O → D-Glucose + maltotetraose in the system. maltopentaose glucosidase (EC 3.2.1.20), encoded by WP_079934855.1.
- D-Glucose + Hpr-pi-phospho-L-histidines → D-glucose-6-phosphate + -His- in the system. transport and phosphorylation of D-glucopyranose;transport and phosphorylation of D-glucose;D-glucopyranose PTS permease (EC 2.7.1.199), encoded by crr or LY264_RS11040 or WP_003031641.1 or manX or LY264_RS11035 or ptsG or WP_048236368.1 or WP_079935015.1.
- maltohexaose + H2O → D-Glucose + maltopentaose in the system. maltohexaose glucosidase (EC 3.2.1.20), encoded by WP_079934855.1.
- maltoheptaose + H2O → D-Glucose + maltohexaose in the system. maltoheptaose glucosidase (EC 3.2.1.20), encoded by WP_079934855.1.
- 2-methyl-1,4-benzoquinone + 2 NADPH + 2 H+ → methyl-1,4-benzoquinol + 2 NADP+ in the system. NAD(P)H:quinone oxidoreductase, encoded by WP_079934469.1.
- methyl red + 2 NADH + 2 H+ → anthranilate + N,N-dimethyl-1,4-phenylenediamine + 2 NAD+ in the system. FMN dependent NADH-azoreductase (EC 1.7.1.17), encoded by azoR.
- (S)-2-hydroxyglutarate + oxygen → 2-oxoglutarate + hydrogen peroxide in the system. L-2-hydroxyglutarate oxidase, encoded by lhgO.
- 2-oxoglutarate + oxygen + an N1-ethyladenine in DNA → acetaldehyde + CO2 + DNA with A-GO mismatch + succinate in the system. 1-ethyladenine demethylase (EC 1.14.11.33), encoded by WP_079934555.1.
- DNA with A-GO mismatch + S-Adenosyl-L-methionine → S-adenosyl-L-homocysteine + DNA containing N6-methyladenine + H+ in the system. DNA adenine methyltransferase (EC 2.1.1.72), encoded by WP_003827684.1 or WP_008785971.1.
- 2-oxoglutarate + 1-methyl-dATP + oxygen → CO2 + dATP + formaldehyde + succinate in the system. 1-methyl-dATP demethylase (EC 1.14.11.33), encoded by WP_079934555.1.
- dATP + H2O → dAMP + diphosphate + H+ in the system. pyrophosphohydrolase (EC 3.6.1.9), encoded by WP_003034863.1.
- dAMP + H2O → 2'-deoxyadenosine + phosphate in the system. dAMP phosphohydrolase;dAMP phosphatase (EC 3.1.3.89), encoded by yfbR or WP_008783904.1. PMID 15489502.
- 1,N6-ethenoadenine in DNA + 2-oxoglutarate + oxygen + H2O → CO2 + glyoxal + DNA with A-GO mismatch + succinate in the system. 1,N6-ethenoadenine repair, encoded by WP_079934555.1.
- glyoxal + H2O → glycolate + H+ in the system. glyoxalase III, encoded by elbB or yajL.
- glyoxal + NADH-P-OR-NOP + H+ → glycolaldehyde + NAD(P)+ in the system. glyoxal reductase (EC 1.1.1.91), encoded by WP_079934003.1.
- 3-hydroxypropionaldehyde + NAD(P)+ + H2O → 3-hydroxypropanoate + NADH-P-OR-NOP + 2 H+ in the system. 3-hydroxypropionaldehyde dehydrogenase (EC 1.2.1.99), encoded by WP_048236025.1.
- Cr6+ + 2 NADH-P-OR-NOP + oxygen → Cr3+ + 2 NAD(P)+ + 2 H+ + superoxide in the system. chromate reductase, encoded by WP_003827046.1.
- NAD(P)+ + L-quinate → 3-dehydroquinate + NADH-P-OR-NOP + H+ in the system. quinate dehydrogenase (EC 1.1.1.282), encoded by WP_003836604.1.
- Dihydropteridine + NADH-P-OR-NOP + H+ → Tetrahydropteridine + NAD(P)+ in the system. Dihydropteridine reductase;dihydropteridine reductase (EC 1.5.1.34), encoded by WP_003831162.1 or WP_079935299.1.
- choline + NADH-P-OR-NOP + oxygen + H+ → glycolaldehyde + NAD(P)+ + trimethylamine + H2O in the system. choline monooxygenase (EC 1.14.13.239), encoded by WP_003833746.1 or WP_079934745.1.
- gamma-butyrobetaine + NADH-P-OR-NOP + oxygen + H+ → NAD(P)+ + succinate semialdehyde + trimethylamine + H2O in the system. gamma-butyrobetaine monooxygenase (EC 1.14.13.239), encoded by WP_003833746.1 or WP_079934745.1.
- NADH-P-OR-NOP + 2 nitric oxide + 2 oxygen → NAD(P)+ + 2 nitrate + H+ in the system. nitric oxide dioxygenase (EC 1.14.12.17), encoded by WP_079935299.1.
- ETR-Quinones + NADH-P-OR-NOP + H+ → ETR-Quinols + NAD(P)+ in the system. quinone oxidoreductase;quinone reductase;NAD(P)H:quinone oxidoreductase;NAD(P)H dehydrogenase (quinone) (EC 1.6.5.2), encoded by WP_003023629.1 or WP_003827046.1 or kefF or WP_003832057.1.
- 2 Cytochromes-C-Oxidized + ETR-Quinols → 2 A-REDUCED-TORY-PROTEIN + ETR-Quinones + 2 H+ in the system. quinol--cytochrome-c reductase;quinolmdashcytochrome-c reductase, encoded by napC.
- (S)-2-hydroxybutanoate + ETR-Quinones → 2-oxobutanoate + ETR-Quinols in the system. (S)-2-hydroxybutanoate dehydrogenase, encoded by WP_032945351.1.
- 2-oxobutanoate + Aminated-Amine-Donors ⇌ 2-Aminobutyrate + Deaminated-Amine-Donors in the system. 2-oxobutanoate aminotransferase, encoded by avtA.